pair7_40-310GAP (csiro/PLUM): Glycine and Serine Metabolism
Organism: Pseudomonas aeruginosa PAO1
6 reactions and 3 genes.
The model file names no subsystems; reactions are grouped by the subsystem or pathway that their identifiers have in BiGG, VMH, KEGG or MetaCyc, so a group may be only a fragment of its pathway.

reaction | equation | compartment | EC | gene rule | PMID
phosphoglycerate dehydrogenase | 3-Phospho-D-glycerate + NAD+ → 3-Phosphohydroxypyruvate + H+ + NADH | cytosol | 1.1.1.95 | - | -
phosphoserine transaminase | 3-Phosphohydroxypyruvate + L-Glutamate → 2-Oxoglutarate + O-Phospho-L-serine | cytosol | 2.6.1.52 | - | -
phosphoserine phosphatase (L-serine) | H2O + O-Phospho-L-serine → Phosphate + L-Serine | cytosol | 3.1.3.3 | - | -
L-serine deaminase | L-Serine → Ammonium + Pyruvate | cytosol | 4.3.1.15, 4.3.1.17, 4.3.1.19 | sdaA or sdaB | -
D-serine deaminase | D-Serine → Ammonium + Pyruvate | cytosol | 4.3.1.18 | dsdA | -
L-threonine dehydrogenase (w/ AOBUTDs) | NAD+ + L-Threonine → L-2-Amino-3-oxobutanoate + H+ + NADH | cytosol | 1.1.1.103 | - | -

Genes: dsdA, sdaA, sdaB